Cardiolipin Biosynthesis CL(13:0/13:0/a-15:0/25:0) (SMP0665779)

Organism: Rattus norvegicus
Category: Metabolite Pathway / Metabolic
Propagated by homology from SMP0225277

Description:
Cardiolipin (CL) is an important component of the inner mitochondrial membrane where it constitutes about 20% of the total lipid composition. It is essential for the optimal function of numerous enzymes that are involved in mitochondrial energy metabolism (Wikipedia). Cardiolipin biosynthesis occurs mainly in the mitochondria, but there also exists an alternative synthesis route for CDP-diacylglycerol that takes place in the endoplasmic reticulum. This second route may supplement this pathway. All membrane-localized enzymes are coloured dark green in the image. First, dihydroxyacetone phosphate (or glycerone phosphate) from glycolysis is used by the cytosolic enzyme glycerol-3-phosphate dehydrogenase [NAD(+)] to synthesize sn-glycerol 3-phosphate. Second, the mitochondrial outer membrane enzyme glycerol-3-phosphate acyltransferase esterifies an acyl-group to the sn-1 position of sn-glycerol 3-phosphate to form 1-acyl-sn-glycerol 3-phosphate (lysophosphatidic acid or LPA). Third, the enzyme 1-acyl-sn-glycerol-3-phosphate acyltransferase converts LPA into phosphatidic acid (PA or 1,2-diacyl-sn-glycerol 3-phosphate) by esterifying an acyl-group to the sn-2 position of the glycerol backbone. PA is then transferred to the inner mitochondrial membrane to continue cardiolipin synthesis. Fourth, magnesium-dependent phosphatidate cytidylyltransferase catalyzes the conversion of PA into CDP-diacylglycerol. Fifth, CDP-diacylglycerol--glycerol-3-phosphate 3-phosphatidyltransferase synthesizes phosphatidylglycerophosphate (PGP). Sixth, phosphatidylglycerophosphatase and protein-tyrosine phosphatase dephosphorylates PGP to form phosphatidylglycerol (PG). Last, cardiolipin synthase catalyzes the synthesis of cardiolipin by transferring a phosphatidyl group from a second CDP-diacylglycerol to PG. It requires a divalent metal cation cofactor.

References:
PMID 15057822, PMID 22673903, PMID 15489334, PMID 15632090